Cardiolipin Biosynthesis CL(i-12:0/a-17:0/18:2(9Z,11Z)/i-17:0)[rac] (SMP0419604)

Organism: Mus musculus
Category: Metabolite Pathway / Metabolic

Description
Cardiolipin (CL) is an important component of the inner mitochondrial membrane where it constitutes about 20% of the total lipid composition. It is essential for the optimal function of numerous enzymes that are involved in mitochondrial energy metabolism (Wikipedia). Cardiolipin biosynthesis occurs mainly in the mitochondria, but there also exists an alternative synthesis route for CDP-diacylglycerol that takes place in the endoplasmic reticulum. This second route may supplement this pathway. All membrane-localized enzymes are coloured dark green in the image. First, dihydroxyacetone phosphate (or glycerone phosphate) from glycolysis is used by the cytosolic enzyme glycerol-3-phosphate dehydrogenase [NAD(+)] to synthesize sn-glycerol 3-phosphate. Second, the mitochondrial outer membrane enzyme glycerol-3-phosphate acyltransferase esterifies an acyl-group to the sn-1 position of sn-glycerol 3-phosphate to form 1-acyl-sn-glycerol 3-phosphate (lysophosphatidic acid or LPA). Third, the enzyme 1-acyl-sn-glycerol-3-phosphate acyltransferase converts LPA into phosphatidic acid (PA or 1,2-diacyl-sn-glycerol 3-phosphate) by esterifying an acyl-group to the sn-2 position of the glycerol backbone. PA is then transferred to the inner mitochondrial membrane to continue cardiolipin synthesis. Fourth, magnesium-dependent phosphatidate cytidylyltransferase catalyzes the conversion of PA into CDP-diacylglycerol. Fifth, CDP-diacylglycerol--glycerol-3-phosphate 3-phosphatidyltransferase synthesizes phosphatidylglycerophosphate (PGP). Sixth, phosphatidylglycerophosphatase and protein-tyrosine phosphatase dephosphorylates PGP to form phosphatidylglycerol (PG). Last, cardiolipin synthase catalyzes the synthesis of cardiolipin by transferring a phosphatidyl group from a second CDP-diacylglycerol to PG. It requires a divalent metal cation cofactor.

Reactions among these elements
1. Dihydroxyacetone phosphate + NADH => Glycerol 3-phosphate + NAD; catalyst: Glycerol-3-phosphate dehydrogenase [NAD(+)], cytoplasmic (Gpd1)
2. Isododecanoyl-CoA + Glycerol 3-phosphate => Coenzyme A + LysoPA(i-12:0/0:0); catalyst: Glycerol-3-phosphate acyltransferase
3. LysoPA(i-12:0/0:0) + Anteisoheptadecanoyl-CoA => PA(i-12:0/a-17:0) + Coenzyme A; catalyst: 1-Acyl-sn-glycerol-3-phosphate acyltransferase epsilon
4. Cytidine triphosphate + PA(i-12:0/a-17:0) => Pyrophosphate + CDP-DG(i-12:0/a-17:0); catalyst: Phosphatidate cytidylyltransferase 2
5. CDP-DG(i-12:0/a-17:0) + Glycerol 3-phosphate => PGP(i-12:0/a-17:0) + Cytidine monophosphate; catalyst: CDP-diacylglycerol--glycerol-3-phosphate 3-phosphatidyltransferase, mitochondrial

Proteins
Glycerol-3-phosphate dehydrogenase [NAD(+)], cytoplasmic (Gpd1, P13707); Glycerol-3-phosphate dehydrogenase [NAD(+)], cytoplasmic (Gpd1, Q5DTS5); 1-Acyl-sn-glycerol-3-phosphate acyltransferase epsilon (Agpat5, Q9D1E8); 1-acyl-sn-glycerol-3-phosphate acyltransferase epsilon (Agpat5, Q8CGN6); Phosphatidate cytidylyltransferase 2 (Cds2, Q99L43); Phosphatidate cytidylyltransferase 2 (Cds2, Q6NSU1); CDP-diacylglycerol--glycerol-3-phosphate 3-phosphatidyltransferase, mitochondrial (Pgs1, Q8BHF7); CDP-diacylglycerol--glycerol-3-phosphate 3-phosphatidyltransferase, mitochondrial (Pgs1, Q8R4R7); Phosphatidylglycerophosphatase and protein-tyrosine phosphatase 1 (Ptpmt1, Q66GT5); Phosphatidylglycerophosphatase and protein-tyrosine phosphatase 1 (Ptpmt1, Q9D622); Glycerol-3-phosphate acyltransferase; Cardiolipin synthase

Genes in the diagram
Gpam, Crls1

Metabolites
Anteisoheptadecanoyl-CoA; CDP-DG(18:2(9Z,11Z)/i-17:0); CDP-DG(i-12:0/a-17:0); Coenzyme A; Cytidine monophosphate; Cytidine triphosphate; Dihydroxyacetone phosphate; Glycerol 3-phosphate; Hydrogen Ion; Isododecanoyl-CoA; LysoPA(i-12:0/0:0); NAD; NADH; PA(i-12:0/a-17:0); PG(16:0/16:0); PGP(i-12:0/a-17:0); Phosphate; Pyrophosphate; Water

References
PMID 3027100, PMID 3755721, PMID 3015943, PMID 1721057, PMID 16682971, PMID 16141072